Metabolic pathways - Stenotrophomonas sp. SBJS02 (part 2 of 7)
KEGG pathway stej01100
Organism: Stenotrophomonas sp. SBJS02 (Prokaryotes > Bacteria > other Gammaproteobacteria > Stenotrophomonas)
Genes are placed on KEGG's reference pathway by orthology. The organism may not use every step.

Histidine biosynthesis, PRPP => histidine (module M00026, complete in this genome)
5. N-(5'-Phospho-D-1'-ribulosylformimino)-5-amino-1-(5''-phospho-D-ribosyl)-4-imidazolecarboxamide <=> D-erythro-1-(Imidazol-4-yl)glycerol 3-phosphate. N-(5'-Phospho-D-1'-ribulosylformimino)-5-amino-1-(5''-phospho-D-ribosyl)-4-imidazolecarboxamide + L-Glutamine <=> D-erythro-1-(Imidazol-4-yl)glycerol 3-phosphate + 1-(5'-Phosphoribosyl)-5-amino-4-imidazolecarboxamide + L-Glutamate (R04558, EC 4.3.2.10). Catalysed by imidazole glycerol-phosphate synthase subunit HisF: hisF (FQS62_009975); imidazole glycerol-phosphate synthase subunit HisH: hisH (FQS62_009965).
6. D-erythro-1-(Imidazol-4-yl)glycerol 3-phosphate <=> 3-(Imidazol-4-yl)-2-oxopropyl phosphate. D-erythro-1-(Imidazol-4-yl)glycerol 3-phosphate <=> 3-(Imidazol-4-yl)-2-oxopropyl phosphate + H2O (R03457, EC 4.2.1.19). Catalysed by imidazoleglycerol-phosphate dehydratase / histidinol-phosphatase: hisB (FQS62_009960).
7. 3-(Imidazol-4-yl)-2-oxopropyl phosphate <=> L-Histidinol phosphate. L-Histidinol phosphate + 2-Oxoglutarate <=> 3-(Imidazol-4-yl)-2-oxopropyl phosphate + L-Glutamate (R03243, EC 2.6.1.9). Catalysed by histidinol-phosphate aminotransferase: hisC (FQS62_009955), FQS62_014530.
8. L-Histidinol phosphate <=> L-Histidinol. L-Histidinol phosphate + H2O <=> L-Histidinol + Orthophosphate (R03013, EC 3.1.3.15). Catalysed by imidazoleglycerol-phosphate dehydratase / histidinol-phosphatase: hisB.
9. L-Histidinol <=> L-Histidinal. L-Histidinol + NAD+ <=> L-Histidinal + NADH + H+ (R03012, EC 1.1.1.23). Catalysed by histidinol dehydrogenase: hisD (FQS62_009950).
10. L-Histidinal <=> L-Histidine. L-Histidinal + H2O + NAD+ <=> L-Histidine + NADH + H+ (R01163, EC 1.1.1.23). Catalysed by histidinol dehydrogenase: hisD.

Glycolysis (Embden-Meyerhof pathway), glucose => pyruvate (module M00001, complete in this genome)
1. alpha-D-Glucose <=> alpha-D-Glucose 6-phosphate. ATP + alpha-D-Glucose <=> ADP + alpha-D-Glucose 6-phosphate (R01786, EC 2.7.1.2). Catalysed by glucokinase: glk (FQS62_008645), FQS62_009995, FQS62_018925.
2. alpha-D-Glucose 6-phosphate <=> D-Fructose 6-phosphate. Reaction R13199 (pgi), as in step 9 of module M00004.
3. D-Fructose 6-phosphate <=> D-Fructose 1,6-bisphosphate. ATP + D-Fructose 6-phosphate <=> ADP + D-Fructose 1,6-bisphosphate (R00756, EC 2.7.1.11). Catalysed by ATP-dependent phosphofructokinase / diphosphate-dependent phosphofructokinase: FQS62_018275.
4. D-Fructose 1,6-bisphosphate <=> Glycerone phosphate + D-Glyceraldehyde 3-phosphate (R01068, EC 4.1.2.13). Catalysed by fructose-bisphosphate aldolase, class I: FQS62_017810.
5. Glycerone phosphate <=> D-Glyceraldehyde 3-phosphate. D-Glyceraldehyde 3-phosphate <=> Glycerone phosphate (R01015, EC 5.3.1.1). Catalysed by triosephosphate isomerase (TIM): tpiA (FQS62_015820).
6. D-Glyceraldehyde 3-phosphate <=> 3-Phospho-D-glyceroyl phosphate. D-Glyceraldehyde 3-phosphate + Orthophosphate + NAD+ <=> 3-Phospho-D-glyceroyl phosphate + NADH + H+ (R01061, EC 1.2.1.12). Catalysed by glyceraldehyde 3-phosphate dehydrogenase (phosphorylating): gap (FQS62_017840).
7. 3-Phospho-D-glyceroyl phosphate <=> 3-Phospho-D-glycerate. ATP + 3-Phospho-D-glycerate <=> ADP + 3-Phospho-D-glyceroyl phosphate (R01512, EC 2.7.2.3). Catalysed by phosphoglycerate kinase: FQS62_017825.
8. 3-Phospho-D-glycerate <=> 2-Phospho-D-glycerate. 2-Phospho-D-glycerate <=> 3-Phospho-D-glycerate (R01518, EC 5.4.2.11). Catalysed by 2,3-bisphosphoglycerate-dependent phosphoglycerate mutase: gpmA (FQS62_006885).
9. 2-Phospho-D-glycerate <=> Phosphoenolpyruvate. 2-Phospho-D-glycerate <=> Phosphoenolpyruvate + H2O (R00658, EC 4.2.1.11). Catalysed by enolase 1/2/3: eno (FQS62_008235).
10. Phosphoenolpyruvate <=> Pyruvate. ATP + Pyruvate <=> ADP + Phosphoenolpyruvate (R00200, EC 2.7.1.40). Catalysed by pyruvate kinase: pyk (FQS62_017815).

Methylcitrate cycle (module M00982, complete in this genome)
1. Oxaloacetate + Propanoyl-CoA <=> 2-Methylcitrate. 2-Methylcitrate + CoA <=> Propanoyl-CoA + Oxaloacetate + H2O (R00931, EC 2.3.3.5). Catalysed by 2-methylcitrate synthase: prpC.
2. 2-Methylcitrate <=> 2-Methyl-trans-aconitate. 2-Methylcitrate <=> 2-Methyl-trans-aconitate + H2O (R11263, EC 4.2.1.117). Catalysed by 2-methylcitrate dehydratase (2-methyl-trans-aconitate forming): acnD (FQS62_016775).
3. 2-Methyl-trans-aconitate <=> (Z)-But-2-ene-1,2,3-tricarboxylate (R11264, EC 5.3.3.-). Catalysed by 2-methylaconitate isomerase: prpF (FQS62_016760).
  Alternative to steps 2-3: 2-Methylcitrate <=> (Z)-But-2-ene-1,2,3-tricarboxylate. 2-Methylcitrate <=> (Z)-But-2-ene-1,2,3-tricarboxylate + H2O (R04424, EC 4.2.1.79). Catalysed by 2-methylcitrate dehydratase: FQS62_016755.
4. (Z)-But-2-ene-1,2,3-tricarboxylate <=> (2S,3R)-3-Hydroxybutane-1,2,3-tricarboxylate. (2S,3R)-3-Hydroxybutane-1,2,3-tricarboxylate <=> (Z)-But-2-ene-1,2,3-tricarboxylate + H2O (R04425, EC 4.2.1.99). Catalysed by aconitate hydratase 2 / 2-methylisocitrate dehydratase: acnB; aconitate hydratase A / 2-methylisocitrate dehydratase: acnA.
5. (2S,3R)-3-Hydroxybutane-1,2,3-tricarboxylate <=> Succinate. (2S,3R)-3-Hydroxybutane-1,2,3-tricarboxylate <=> Pyruvate + Succinate (R00409, EC 4.1.3.30). Catalysed by isocitrate/methylisocitrate lyase: aceA (FQS62_001080); methylisocitrate lyase: prpB (FQS62_016785).
6. Succinate <=> Fumarate. Reaction R02164 (sdhA, FQS62_008685, sdhC, sdhD), as in step 8 of module M00009.
7. Fumarate <=> (S)-Malate. Reaction R01082 (FQS62_014890, FQS62_014740), as in step 9 of module M00009.
8. (S)-Malate <=> Oxaloacetate. Reaction R00342 (FQS62_004210), as in step 10 of module M00009. Alternatively: Reaction R00361 (mqo), as in step 10 of module M00009.

Riboflavin biosynthesis, plants and bacteria, GTP => riboflavin/FMN/FAD (module M00125, complete in this genome)
1. GTP <=> 2,5-Diamino-6-(5-phospho-D-ribosylamino)pyrimidin-4(3H)-one. GTP + 4 H2O <=> Formate + 2,5-Diamino-6-(5-phospho-D-ribosylamino)pyrimidin-4(3H)-one + 2 Orthophosphate (R00425, EC 3.5.4.25). Catalysed by GTP cyclohydrolase II: ribA (FQS62_019645); 3,4-dihydroxy 2-butanone 4-phosphate synthase / GTP cyclohydrolase II: ribB (FQS62_003175).
2. 2,5-Diamino-6-(5-phospho-D-ribosylamino)pyrimidin-4(3H)-one <=> 5-Amino-6-(5'-phosphoribosylamino)uracil. 2,5-Diamino-6-(5-phospho-D-ribosylamino)pyrimidin-4(3H)-one + H2O <=> 5-Amino-6-(5'-phosphoribosylamino)uracil + Ammonia (R03459, EC 3.5.4.26). Catalysed by diaminohydroxyphosphoribosylaminopyrimidine deaminase / 5-amino-6-(5-phosphoribosylamino)uracil reductase: ribD (FQS62_003145).
3. 5-Amino-6-(5'-phosphoribosylamino)uracil <=> 5-Amino-6-(5'-phospho-D-ribitylamino)uracil. 5-Amino-6-(5'-phospho-D-ribitylamino)uracil + NADP+ <=> 5-Amino-6-(5'-phosphoribosylamino)uracil + NADPH + H+ (R03458, EC 1.1.1.193). Catalysed by diaminohydroxyphosphoribosylaminopyrimidine deaminase / 5-amino-6-(5-phosphoribosylamino)uracil reductase: ribD.
4. 5-Amino-6-(5'-phospho-D-ribitylamino)uracil <=> 5-Amino-6-(1-D-ribitylamino)uracil. 5-Amino-6-(5'-phospho-D-ribitylamino)uracil + H2O <=> 5-Amino-6-(1-D-ribitylamino)uracil + Orthophosphate (R07280, EC 3.1.3.104). Catalysed by FMN hydrolase / 5-amino-6-(5-phospho-D-ribitylamino)uracil phosphatase: FQS62_001495.
5. New starting compound: D-Ribulose 5-phosphate <=> L-3,4-Dihydroxybutan-2-one 4-phosphate. D-Ribulose 5-phosphate <=> L-3,4-Dihydroxybutan-2-one 4-phosphate + Formate (R07281, EC 4.1.99.12). Catalysed by 3,4-dihydroxy 2-butanone 4-phosphate synthase / GTP cyclohydrolase II: ribB.
6. 5-Amino-6-(1-D-ribitylamino)uracil + L-3,4-Dihydroxybutan-2-one 4-phosphate <=> 6,7-Dimethyl-8-(D-ribityl)lumazine. 5-Amino-6-(1-D-ribitylamino)uracil + L-3,4-Dihydroxybutan-2-one 4-phosphate <=> 6,7-Dimethyl-8-(D-ribityl)lumazine + 2 H2O + Orthophosphate (R04457, EC 2.5.1.78). Catalysed by 6,7-dimethyl-8-ribityllumazine synthase: ribH (FQS62_003180).
7. 6,7-Dimethyl-8-(D-ribityl)lumazine <=> Riboflavin. 2 6,7-Dimethyl-8-(D-ribityl)lumazine <=> Riboflavin + 5-Amino-6-(1-D-ribitylamino)uracil (R00066, EC 2.5.1.9). Catalysed by riboflavin synthase: FQS62_003170.
8. Riboflavin <=> FMN. ATP + Riboflavin <=> ADP + FMN (R00549, EC 2.7.1.26). Catalysed by riboflavin kinase / FMN adenylyltransferase: FQS62_006005.
9. FMN <=> FAD. ATP + FMN <=> Diphosphate + FAD (R00161, EC 2.7.7.2). Catalysed by riboflavin kinase / FMN adenylyltransferase: FQS62_006005.

Deoxyribonucleotide biosynthesis, ADP/GDP/CDP/UDP => dATP/dGTP/dCTP/dUTP (module M00053, complete in this genome)
1. ADP <=> dADP. dADP + Thioredoxin disulfide + H2O <=> Thioredoxin + ADP (R02017, EC 1.17.4.1). Catalysed by ribonucleoside-diphosphate reductase alpha chain: FQS62_001155, FQS62_013360; ribonucleoside-diphosphate reductase beta chain: FQS62_001160, FQS62_013355.
2. dADP <=> dATP. ATP + dADP <=> ADP + dATP (R01137, EC 2.7.4.6). Catalysed by nucleoside-diphosphate kinase: ndk (FQS62_009365).
3. New starting compound: GDP <=> dGDP. dGDP + Thioredoxin disulfide + H2O <=> GDP + Thioredoxin (R02019, EC 1.17.4.1). Catalysed by ribonucleoside-diphosphate reductase alpha chain: FQS62_001155, FQS62_013360; ribonucleoside-diphosphate reductase beta chain: FQS62_001160, FQS62_013355.
4. dGDP <=> dGTP. ATP + dGDP <=> ADP + dGTP (R01857, EC 2.7.4.6). Catalysed by nucleoside-diphosphate kinase: ndk.
5. New starting compound: CDP <=> dCDP. dCDP + Thioredoxin disulfide + H2O <=> Thioredoxin + CDP (R02024, EC 1.17.4.1). Catalysed by ribonucleoside-diphosphate reductase alpha chain: FQS62_001155, FQS62_013360; ribonucleoside-diphosphate reductase beta chain: FQS62_001160, FQS62_013355.
6. dCDP <=> dCTP. ATP + dCDP <=> ADP + dCTP (R02326, EC 2.7.4.6). Catalysed by nucleoside-diphosphate kinase: ndk.
7. New starting compound: UDP <=> dUDP. dUDP + Thioredoxin disulfide + H2O <=> Thioredoxin + UDP (R02018, EC 1.17.4.1). Catalysed by ribonucleoside-diphosphate reductase alpha chain: FQS62_001155, FQS62_013360; ribonucleoside-diphosphate reductase beta chain: FQS62_001160, FQS62_013355.
8. dUDP <=> dUTP. ATP + dUDP <=> ADP + dUTP (R02331, EC 2.7.4.6). Catalysed by nucleoside-diphosphate kinase: ndk.

Arginine biosynthesis, glutamate => acetylcitrulline => arginine (module M00845, complete in this genome)
1. L-Glutamate <=> N-Acetyl-L-glutamate. Acetyl-CoA + L-Glutamate <=> CoA + N-Acetyl-L-glutamate (R00259, EC 2.3.1.1). Catalysed by bifunctional N-acetylglutamate synthase/kinase: FQS62_015260.
2. N-Acetyl-L-glutamate <=> N-Acetyl-L-glutamate 5-phosphate. ATP + N-Acetyl-L-glutamate <=> ADP + N-Acetyl-L-glutamate 5-phosphate (R02649, EC 2.7.2.8). Catalysed by bifunctional N-acetylglutamate synthase/kinase: FQS62_015260.
3. N-Acetyl-L-glutamate 5-phosphate <=> N-Acetyl-L-glutamate 5-semialdehyde. N-Acetyl-L-glutamate 5-semialdehyde + Orthophosphate + NADP+ <=> N-Acetyl-L-glutamate 5-phosphate + NADPH + H+ (R03443, EC 1.2.1.38). Catalysed by N-acetyl-gamma-glutamyl-phosphate reductase: argC (FQS62_015250).
4. N-Acetyl-L-glutamate 5-semialdehyde <=> N-Acetylornithine. N-Acetylornithine + 2-Oxoglutarate <=> N-Acetyl-L-glutamate 5-semialdehyde + L-Glutamate (R02283, EC 2.6.1.11). Catalysed by acetylornithine/N-succinyldiaminopimelate aminotransferase: FQS62_018210.
5. N-Acetylornithine + Carbamoyl phosphate <=> N-Acetyl-L-citrulline. Carbamoyl phosphate + N-Acetylornithine <=> Orthophosphate + N-Acetyl-L-citrulline (R07245, EC 2.1.3.9). Catalysed by N-acetylornithine carbamoyltransferase: FQS62_015275.
6. N-Acetyl-L-citrulline <=> L-Citrulline. N-Acetyl-L-citrulline + H2O <=> Acetate + L-Citrulline (R09107, EC 3.5.1.16). Catalysed by acetylornithine deacetylase: FQS62_015265.
7. L-Citrulline + L-Aspartate <=> N-(L-Arginino)succinate. ATP + L-Citrulline + L-Aspartate <=> AMP + Diphosphate + N-(L-Arginino)succinate (R01954, EC 6.3.4.5). Catalysed by argininosuccinate synthase: FQS62_015270.
8. N-(L-Arginino)succinate <=> L-Arginine + Fumarate. N-(L-Arginino)succinate <=> Fumarate + L-Arginine (R01086, EC 4.3.2.1). Catalysed by argininosuccinate lyase: argH (FQS62_015245).

PreQ1 biosynthesis, GTP => 7-Aminomethyl-7-deazaguanine (module M00988, complete in this genome)
1. GTP <=> Formamidopyrimidine nucleoside triphosphate. Reaction R00428 (folE), as in step 1 of module M00126.
2. Formamidopyrimidine nucleoside triphosphate <=> 2,5-Diaminopyrimidine nucleoside triphosphate. Reaction R05046 (folE), as in step 2 of module M00126.
3. 2,5-Diaminopyrimidine nucleoside triphosphate <=> 2,5-Diamino-6-(5'-triphosphoryl-3',4'-trihydroxy-2'-oxopentyl)-amino-4-oxopyrimidine. Reaction R05048 (folE), as in step 3 of module M00126.
4. 2,5-Diamino-6-(5'-triphosphoryl-3',4'-trihydroxy-2'-oxopentyl)-amino-4-oxopyrimidine <=> 7,8-Dihydroneopterin 3'-triphosphate. Reaction R04639 (folE), as in step 4 of module M00126.
5. 7,8-Dihydroneopterin 3'-triphosphate <=> 6-Carboxy-5,6,7,8-tetrahydropterin. 7,8-Dihydroneopterin 3'-triphosphate + H2O <=> 6-Carboxy-5,6,7,8-tetrahydropterin + Acetaldehyde + Triphosphate (R09959, EC 4.1.2.50). Catalysed by 6-pyruvoyltetrahydropterin/6-carboxytetrahydropterin synthase: queD (FQS62_002600).
6. 6-Carboxy-5,6,7,8-tetrahydropterin <=> 7-Carboxy-7-carbaguanine. 6-Carboxy-5,6,7,8-tetrahydropterin <=> 7-Carboxy-7-carbaguanine + Ammonia (R10002, EC 4.3.99.3). Catalysed by 7-carboxy-7-deazaguanine synthase: queE (FQS62_017320).
7. 7-Carboxy-7-carbaguanine <=> 7-Cyano-7-carbaguanine. 2 ATP + Ammonia + 7-Carboxy-7-carbaguanine <=> 2 AMP + 2 Diphosphate + 7-Cyano-7-carbaguanine (R09978, EC 6.3.4.20). Catalysed by 7-cyano-7-deazaguanine synthase: queC (FQS62_017315).
8. 7-Cyano-7-carbaguanine <=> 7-Aminomethyl-7-carbaguanine. 7-Aminomethyl-7-carbaguanine + 2 NADP+ <=> 7-Cyano-7-carbaguanine + 2 NADPH + 2 H+ (R07605, EC 1.7.1.13). Catalysed by 7-cyano-7-deazaguanine reductase: queF (FQS62_020175).

Shikimate pathway, phosphoenolpyruvate + erythrose-4P => chorismate (module M00022, complete in this genome)
1. Phosphoenolpyruvate + D-Erythrose 4-phosphate <=> 2-Dehydro-3-deoxy-D-arabino-heptonate 7-phosphate. Phosphoenolpyruvate + D-Erythrose 4-phosphate + H2O <=> 2-Dehydro-3-deoxy-D-arabino-heptonate 7-phosphate + Orthophosphate (R01826, EC 2.5.1.54). Catalysed by 3-deoxy-7-phosphoheptulonate synthase: FQS62_004180, FQS62_019810.
2. 2-Dehydro-3-deoxy-D-arabino-heptonate 7-phosphate <=> 3-Dehydroquinate. 2-Dehydro-3-deoxy-D-arabino-heptonate 7-phosphate <=> 3-Dehydroquinate + Orthophosphate (R03083, EC 4.2.3.4). Catalysed by 3-dehydroquinate synthase: aroB (FQS62_016825).
3. 3-Dehydroquinate <=> 3-Dehydroshikimate. 3-Dehydroquinate <=> 3-Dehydroshikimate + H2O (R03084, EC 4.2.1.10). Catalysed by 3-dehydroquinate dehydratase I: FQS62_001045; 3-dehydroquinate dehydratase II: aroQ (FQS62_019985).
4. 3-Dehydroshikimate <=> Shikimate. Shikimate + NADP+ <=> 3-Dehydroshikimate + NADPH + H+ (R02413, EC 1.1.1.25). Catalysed by shikimate dehydrogenase: aroE (FQS62_021085).
5. Shikimate <=> Shikimate 3-phosphate. ATP + Shikimate <=> ADP + Shikimate 3-phosphate (R02412, EC 2.7.1.71). Catalysed by shikimate kinase: FQS62_016820.
6. Shikimate 3-phosphate <=> 5-O-(1-Carboxyvinyl)-3-phosphoshikimate. Phosphoenolpyruvate + Shikimate 3-phosphate <=> Orthophosphate + 5-O-(1-Carboxyvinyl)-3-phosphoshikimate (R03460, EC 2.5.1.19). Catalysed by 3-phosphoshikimate 1-carboxyvinyltransferase: aroA (FQS62_014325).
7. 5-O-(1-Carboxyvinyl)-3-phosphoshikimate <=> Chorismate. 5-O-(1-Carboxyvinyl)-3-phosphoshikimate <=> Chorismate + Orthophosphate (R01714, EC 4.2.3.5). Catalysed by chorismate synthase: aroC (FQS62_015935).

Tryptophan biosynthesis, chorismate => tryptophan (module M00023, complete in this genome)
1. Chorismate <=> Anthranilate. Chorismate + Ammonia <=> Anthranilate + Pyruvate + H2O (R00985, EC 4.1.3.27). Catalysed by anthranilate synthase component I: trpE (FQS62_020355); anthranilate synthase component II: FQS62_020345. Alternatively: Chorismate + L-Glutamine <=> Anthranilate + Pyruvate + L-Glutamate (R00986, EC 4.1.3.27). Catalysed by anthranilate synthase component I: trpE; anthranilate synthase component II: FQS62_020345.
2. Anthranilate <=> N-(5-Phospho-D-ribosyl)anthranilate. N-(5-Phospho-D-ribosyl)anthranilate + Diphosphate <=> Anthranilate + 5-Phospho-alpha-D-ribose 1-diphosphate (R01073, EC 2.4.2.18). Catalysed by anthranilate phosphoribosyltransferase: trpD (FQS62_020340).
3. N-(5-Phospho-D-ribosyl)anthranilate <=> 1-(2-Carboxyphenylamino)-1-deoxy-D-ribulose 5-phosphate (R03509, EC 5.3.1.24). Catalysed by phosphoribosylanthranilate isomerase: FQS62_015905.
4. 1-(2-Carboxyphenylamino)-1-deoxy-D-ribulose 5-phosphate <=> Indoleglycerol phosphate. 1-(2-Carboxyphenylamino)-1-deoxy-D-ribulose 5-phosphate <=> Indoleglycerol phosphate + CO2 + H2O (R03508, EC 4.1.1.48). Catalysed by indole-3-glycerol phosphate synthase: trpC (FQS62_020335).
5. Indoleglycerol phosphate <=> L-Tryptophan. L-Serine + Indoleglycerol phosphate <=> L-Tryptophan + D-Glyceraldehyde 3-phosphate + H2O (R02722, EC 4.2.1.20). Catalysed by tryptophan synthase alpha chain: trpA (FQS62_015855); tryptophan synthase beta chain: trpB (FQS62_015865).

Glyoxylate cycle (module M00012, complete in this genome)
1. Acetyl-CoA + Oxaloacetate <=> Citrate. Reaction R00351 (FQS62_018005, prpC), as in step 1 of module M00009.
2. Citrate <=> cis-Aconitate. Reaction R01325 (acnB, acnA), as in step 2 of module M00009.
3. cis-Aconitate <=> Isocitrate. Reaction R01900 (acnB, acnA), as in step 2 of module M00009.
4. Isocitrate <=> Glyoxylate. Isocitrate <=> Succinate + Glyoxylate (R00479, EC 4.1.3.1). Catalysed by isocitrate/methylisocitrate lyase: aceA.
5. Acetyl-CoA + Glyoxylate <=> (S)-Malate. (S)-Malate + CoA <=> Acetyl-CoA + H2O + Glyoxylate (R00472, EC 2.3.3.9). Catalysed by malate synthase: aceB (FQS62_001075).
6. (S)-Malate <=> Oxaloacetate. Reaction R00342 (FQS62_004210), as in step 10 of module M00009.

Threonine biosynthesis, aspartate => homoserine => threonine (module M00018, complete in this genome)
1. L-Aspartate <=> 4-Phospho-L-aspartate. ATP + L-Aspartate <=> ADP + 4-Phospho-L-aspartate (R00480, EC 2.7.2.4). Catalysed by bifunctional aspartokinase / homoserine dehydrogenase 1: thrA (FQS62_009910); bifunctional diaminopimelate decarboxylase / aspartate kinase: FQS62_005460.
2. 4-Phospho-L-aspartate <=> L-Aspartate 4-semialdehyde. L-Aspartate 4-semialdehyde + Orthophosphate + NADP+ <=> 4-Phospho-L-aspartate + NADPH + H+ (R02291, EC 1.2.1.11). Catalysed by aspartate-semialdehyde dehydrogenase: FQS62_015925.
3. L-Aspartate 4-semialdehyde <=> L-Homoserine. L-Homoserine + NAD+ <=> L-Aspartate 4-semialdehyde + NADH + H+ (R01773, EC 1.1.1.3). Catalysed by homoserine dehydrogenase: FQS62_016885; bifunctional aspartokinase / homoserine dehydrogenase 1: thrA. Alternatively: L-Homoserine + NADP+ <=> L-Aspartate 4-semialdehyde + NADPH + H+ (R01775, EC 1.1.1.3). Catalysed by homoserine dehydrogenase: FQS62_016885; bifunctional aspartokinase / homoserine dehydrogenase 1: thrA.
4. L-Homoserine <=> O-Phospho-L-homoserine. ATP + L-Homoserine <=> ADP + O-Phospho-L-homoserine (R01771, EC 2.7.1.39). Catalysed by homoserine kinase: FQS62_009915.
5. O-Phospho-L-homoserine <=> L-Threonine. O-Phospho-L-homoserine + H2O <=> L-Threonine + Orthophosphate (R01466, EC 4.2.3.1). Catalysed by threonine synthase: thrC (FQS62_009920).

Guanine ribonucleotide biosynthesis, IMP => GDP,GTP (module M00050, complete in this genome)
1. IMP <=> Xanthosine 5'-phosphate. IMP + NAD+ + H2O <=> Xanthosine 5'-phosphate + NADH + H+ (R01130, EC 1.1.1.205). Catalysed by IMP dehydrogenase: guaB (FQS62_009425).
2. Xanthosine 5'-phosphate <=> GMP. ATP + Xanthosine 5'-phosphate + Ammonia <=> AMP + Diphosphate + GMP (R01230, EC 6.3.5.2). Catalysed by GMP synthase (glutamine-hydrolysing): guaA (FQS62_009435), FQS62_013780, FQS62_021880. Alternatively: ATP + Xanthosine 5'-phosphate + L-Glutamine + H2O <=> AMP + Diphosphate + GMP + L-Glutamate (R01231, EC 6.3.5.2). Catalysed by GMP synthase (glutamine-hydrolysing): guaA, FQS62_013780, FQS62_021880.
3. GMP <=> GDP. ATP + GMP <=> ADP + GDP (R00332, EC 2.7.4.8). Catalysed by guanylate kinase: gmk (FQS62_018040).
4. GDP <=> GTP. ATP + GDP <=> ADP + GTP (R00330, EC 2.7.4.6). Catalysed by nucleoside-diphosphate kinase: ndk.

Pyrimidine ribonucleotide biosynthesis, UMP => UDP/UTP,CDP/CTP (module M00052, complete in this genome)
1. UMP <=> UDP. ATP + UMP <=> ADP + UDP (R00158, EC 2.7.4.22). Catalysed by uridylate kinase: pyrH (FQS62_007225).
2. UDP <=> UTP. ATP + UDP <=> ADP + UTP (R00156, EC 2.7.4.6). Catalysed by nucleoside-diphosphate kinase: ndk.
3. UTP <=> CTP. ATP + UTP + Ammonia <=> ADP + Orthophosphate + CTP (R00571, EC 6.3.4.2). Catalysed by CTP synthase: FQS62_008215. Alternatively: ATP + UTP + L-Glutamine + H2O <=> ADP + Orthophosphate + CTP + L-Glutamate (R00573, EC 6.3.4.2). Catalysed by CTP synthase: FQS62_008215.
4. CTP <=> CDP. ATP + CDP <=> ADP + CTP (R00570, EC 2.7.4.6). Catalysed by nucleoside-diphosphate kinase: ndk.

Tyrosine degradation, tyrosine => homogentisate (module M00044, complete in this genome)
1. L-Tyrosine <=> 3-(4-Hydroxyphenyl)pyruvate. L-Tyrosine + 2-Oxoglutarate <=> 3-(4-Hydroxyphenyl)pyruvate + L-Glutamate (R00734, EC 2.6.1.57, 2.6.1.9). Catalysed by histidinol-phosphate aminotransferase: hisC, FQS62_014530; aromatic-amino-acid transaminase: FQS62_000310.
2. 3-(4-Hydroxyphenyl)pyruvate <=> Homogentisate. 3-(4-Hydroxyphenyl)pyruvate + Oxygen <=> Homogentisate + CO2 (R02521, EC 1.13.11.27). Catalysed by 4-hydroxyphenylpyruvate dioxygenase: hppD (FQS62_020440).
3. Homogentisate <=> 4-Maleylacetoacetate. Homogentisate + Oxygen <=> 4-Maleylacetoacetate (R02519, EC 1.13.11.5). Catalysed by homogentisate 1,2-dioxygenase: hmgA (FQS62_020435).
4. 4-Maleylacetoacetate <=> 4-Fumarylacetoacetate (R03181, EC 5.2.1.2). Catalysed by maleylacetoacetate isomerase: maiA (FQS62_002635).
5. 4-Fumarylacetoacetate <=> Acetoacetate + Fumarate. Acetoacetate + Fumarate <=> 4-Fumarylacetoacetate + H2O (R01364, EC 3.7.1.2). Catalysed by fumarylacetoacetate (FAA) hydrolase: FQS62_002630.

Histidine degradation, histidine => N-formiminoglutamate => glutamate (module M00045, complete in this genome)
1. L-Histidine <=> Urocanate. L-Histidine <=> Urocanate + Ammonia (R01168, EC 4.3.1.3). Catalysed by histidine ammonia-lyase: hutH (FQS62_014375), FQS62_021530.
2. Urocanate <=> 4-Imidazolone-5-propanoate. 4-Imidazolone-5-propanoate <=> Urocanate + H2O (R02914, EC 4.2.1.49). Catalysed by urocanate hydratase: FQS62_014385.
3. 4-Imidazolone-5-propanoate <=> N-Formimino-L-glutamate. 4-Imidazolone-5-propanoate + H2O <=> N-Formimino-L-glutamate (R02288, EC 3.5.2.7). Catalysed by imidazolonepropionase: hutI (FQS62_014370).
4. N-Formimino-L-glutamate <=> N-Formyl-L-glutamate. N-Formimino-L-glutamate + H2O <=> N-Formyl-L-glutamate + Ammonia (R02286, EC 3.5.3.13). Catalysed by formimidoylglutamate deiminase: FQS62_014365.
5. N-Formyl-L-glutamate <=> L-Glutamate. N-Formyl-L-glutamate + H2O <=> Formate + L-Glutamate (R00525, EC 3.5.1.68). Catalysed by N-formylglutamate deformylase: hutG (FQS62_014380).

Pantothenate biosynthesis, valine/L-aspartate => pantothenate (module M00119, complete in this genome)
1. L-Valine <=> 3-Methyl-2-oxobutanoic acid. L-Valine + 2-Oxoglutarate <=> 3-Methyl-2-oxobutanoic acid + L-Glutamate (R01214, EC 2.6.1.42). Catalysed by branched-chain amino acid aminotransferase: FQS62_003840.
2. 3-Methyl-2-oxobutanoic acid <=> 2-Dehydropantoate. 5,10-Methylenetetrahydrofolate + 3-Methyl-2-oxobutanoic acid + H2O <=> Tetrahydrofolate + 2-Dehydropantoate (R01226, EC 2.1.2.11). Catalysed by 3-methyl-2-oxobutanoate hydroxymethyltransferase: panB (FQS62_008570).
3. 2-Dehydropantoate <=> (R)-Pantoate. (R)-Pantoate + NADP+ <=> 2-Dehydropantoate + NADPH + H+ (R02472, EC 1.1.1.169). Catalysed by 2-dehydropantoate 2-reductase: panE (FQS62_021370).
4. New starting compound: L-Aspartate <=> beta-Alanine. L-Aspartate <=> beta-Alanine + CO2 (R00489, EC 4.1.1.11). Catalysed by aspartate 1-decarboxylase: FQS62_008585.
5. (R)-Pantoate + beta-Alanine <=> Pantothenate. ATP + (R)-Pantoate + beta-Alanine <=> AMP + Diphosphate + Pantothenate (R02473, EC 6.3.2.1). Catalysed by pantoate--beta-alanine ligase: panC (FQS62_008575).

Coenzyme A biosynthesis, pantothenate => CoA (module M00120, complete in this genome)
1. Pantothenate <=> D-4'-Phosphopantothenate. ATP + Pantothenate <=> ADP + D-4'-Phosphopantothenate (R03018, EC 2.7.1.33). Catalysed by type III pantothenate kinase: FQS62_001325.
2. D-4'-Phosphopantothenate <=> (R)-4'-Phosphopantothenoyl-L-cysteine. CTP + D-4'-Phosphopantothenate + L-Cysteine <=> CMP + Diphosphate + (R)-4'-Phosphopantothenoyl-L-cysteine (R04231, EC 6.3.2.5). Catalysed by phosphopantothenoylcysteine decarboxylase / phosphopantothenate---cysteine ligase: coaBC (FQS62_001605).
3. (R)-4'-Phosphopantothenoyl-L-cysteine <=> Pantetheine 4'-phosphate. (R)-4'-Phosphopantothenoyl-L-cysteine <=> Pantetheine 4'-phosphate + CO2 (R03269, EC 4.1.1.36). Catalysed by phosphopantothenoylcysteine decarboxylase / phosphopantothenate---cysteine ligase: coaBC.
4. Pantetheine 4'-phosphate <=> Dephospho-CoA. ATP + Pantetheine 4'-phosphate <=> Diphosphate + Dephospho-CoA (R03035, EC 2.7.7.3). Catalysed by pantetheine-phosphate adenylyltransferase: coaD (FQS62_008745).
5. Dephospho-CoA <=> CoA. ATP + Dephospho-CoA <=> ADP + CoA (R00130, EC 2.7.1.24). Catalysed by dephospho-CoA kinase: coaE (FQS62_017650).

Biotin biosynthesis, pimeloyl-ACP/CoA => biotin (module M00123, complete in this genome)
1. Pimeloyl-[acyl-carrier protein] <=> 8-Amino-7-oxononanoate. Pimeloyl-[acyl-carrier protein] + L-Alanine <=> 8-Amino-7-oxononanoate + Acyl-carrier protein + CO2 (R10124, EC 2.3.1.47). Catalysed by 8-amino-7-oxononanoate synthase: bioF (FQS62_020955).
2. New starting compound: Pimeloyl-CoA <=> 8-Amino-7-oxononanoate. Pimeloyl-CoA + L-Alanine <=> 8-Amino-7-oxononanoate + CoA + CO2 (R03210, EC 2.3.1.47). Catalysed by 8-amino-7-oxononanoate synthase: bioF.
3. 8-Amino-7-oxononanoate <=> 7,8-Diaminononanoate. S-Adenosyl-L-methionine + 8-Amino-7-oxononanoate <=> S-Adenosyl-4-methylthio-2-oxobutanoate + 7,8-Diaminononanoate (R03231, EC 2.6.1.62). Catalysed by adenosylmethionine---8-amino-7-oxononanoate aminotransferase: bioA (FQS62_017050).
4. 7,8-Diaminononanoate <=> Dethiobiotin. ATP + 7,8-Diaminononanoate + CO2 <=> ADP + Orthophosphate + Dethiobiotin (R03182, EC 6.3.3.3). Catalysed by dethiobiotin synthetase: bioD (FQS62_002545).
5. Dethiobiotin <=> Biotin. Dethiobiotin + Sulfur donor + 2 S-Adenosyl-L-methionine + 2 e- + 2 H+ <=> Biotin + 2 L-Methionine + 2 5'-Deoxyadenosine (R01078, EC 2.8.1.6). Catalysed by biotin synthase: bioB (FQS62_020950).

Adenine ribonucleotide biosynthesis, IMP => ADP,ATP (module M00049, complete in this genome)
1. IMP <=> N6-(1,2-Dicarboxyethyl)-AMP. GTP + IMP + L-Aspartate <=> GDP + Orthophosphate + N6-(1,2-Dicarboxyethyl)-AMP (R01135, EC 6.3.4.4). Catalysed by adenylosuccinate synthase: FQS62_016695.
2. N6-(1,2-Dicarboxyethyl)-AMP <=> AMP. N6-(1,2-Dicarboxyethyl)-AMP <=> Fumarate + AMP (R01083, EC 4.3.2.2). Catalysed by adenylosuccinate lyase: purB (FQS62_014745).
3. AMP <=> ADP. ATP + AMP <=> 2 ADP (R00127, EC 2.7.4.3). Catalysed by adenylate kinase: FQS62_018270.
4. ADP <=> ATP. ATP + NDP <=> ADP + Nucleoside triphosphate (R00331, EC 2.7.4.6). Catalysed by nucleoside-diphosphate kinase: ndk.

Entner-Doudoroff pathway, glucose-6P => glyceraldehyde-3P + pyruvate (module M00008, complete in this genome)
1. beta-D-Glucose 6-phosphate <=> D-Glucono-1,5-lactone 6-phosphate. Reaction R02736 (zwf), as in step 1 of module M00004.
2. D-Glucono-1,5-lactone 6-phosphate <=> 6-Phospho-D-gluconate. Reaction R02035 (pgl), as in step 2 of module M00004.
3. 6-Phospho-D-gluconate <=> 2-Dehydro-3-deoxy-6-phospho-D-gluconate. 6-Phospho-D-gluconate <=> 2-Dehydro-3-deoxy-6-phospho-D-gluconate + H2O (R02036, EC 4.2.1.12). Catalysed by phosphogluconate dehydratase: edd (FQS62_008635).
4. 2-Dehydro-3-deoxy-6-phospho-D-gluconate <=> D-Glyceraldehyde 3-phosphate + Pyruvate (R05605, EC 4.1.2.14). Catalysed by 2-dehydro-3-deoxyphosphogluconate aldolase / (4S)-4-hydroxy-2-oxoglutarate aldolase: eda (FQS62_000350), eda (FQS62_008630).

Glycine cleavage system (module M00621, complete in this genome)
1. Glycine + Lipoylprotein <=> [Protein]-S8-aminomethyldihydrolipoyllysine + CO2 (R03425, EC 1.4.4.2). Catalysed by glycine cleavage system P protein (glycine dehydrogenase): gcvP (FQS62_016645).
2. [Protein]-S8-aminomethyldihydrolipoyllysine + Tetrahydrofolate <=> Dihydrolipoylprotein + 5,10-Methylenetetrahydrofolate + Ammonia (R04125, EC 2.1.2.10). Catalysed by glycine cleavage system T protein (aminomethyltransferase): gcvT (FQS62_017010).
3. Dihydrolipoylprotein <=> Lipoylprotein. Dihydrolipoylprotein + NAD+ <=> Lipoylprotein + NADH + H+ (R03815, EC 1.8.1.4). Catalysed by dihydrolipoyl dehydrogenase: lpdA.
4. From the substrate of step 2: Glycine + Tetrahydrofolate <=> Ammonia + 5,10-Methylenetetrahydrofolate. Glycine + Tetrahydrofolate + NAD+ <=> 5,10-Methylenetetrahydrofolate + Ammonia + CO2 + NADH + H+ (R01221, EC 1.4.1.27). Catalysed by glycine cleavage system P protein (glycine dehydrogenase): gcvP; dihydrolipoyl dehydrogenase: lpdA; glycine cleavage system T protein (aminomethyltransferase): gcvT; glycine cleavage system H protein: gcvH (FQS62_017005).

Leucine biosynthesis, 2-oxoisovalerate => 2-oxoisocaproate (module M00432, complete in this genome)
1. 3-Methyl-2-oxobutanoic acid + Acetyl-CoA <=> alpha-Isopropylmalate. alpha-Isopropylmalate + CoA <=> Acetyl-CoA + 3-Methyl-2-oxobutanoic acid + H2O (R01213, EC 2.3.3.13). Catalysed by 2-isopropylmalate synthase: FQS62_018420.
2. alpha-Isopropylmalate => (2R,3S)-3-Isopropylmalate. alpha-Isopropylmalate <=> 2-Isopropylmaleate + H2O (R03968, EC 4.2.1.33). Catalysed by 3-isopropylmalate/(R)-2-methylmalate dehydratase large subunit: leuC (FQS62_018430); 3-isopropylmalate/(R)-2-methylmalate dehydratase small subunit: leuD (FQS62_018435). Then: (2R,3S)-3-Isopropylmalate <=> 2-Isopropylmaleate + H2O (R04001, EC 4.2.1.33). Catalysed by 3-isopropylmalate/(R)-2-methylmalate dehydratase large subunit: leuC; 3-isopropylmalate/(R)-2-methylmalate dehydratase small subunit: leuD.
3. (2R,3S)-3-Isopropylmalate <=> 4-Methyl-2-oxopentanoate. (2R,3S)-3-Isopropylmalate + NAD+ <=> (2S)-2-Isopropyl-3-oxosuccinate + NADH + H+ (R04426, EC 1.1.1.85). Catalysed by 3-isopropylmalate dehydrogenase: leuB (FQS62_018440). Then: 4-Methyl-2-oxopentanoate + CO2 <=> (2S)-2-Isopropyl-3-oxosuccinate (R01652). Non-enzymatic.

Fatty acid biosynthesis, initiation (module M00082, complete in this genome)
1. Acetyl-CoA <=> Malonyl-CoA. ATP + Acetyl-CoA + HCO3- <=> ADP + Orthophosphate + Malonyl-CoA (R00742, EC 6.4.1.2). Catalysed by acetyl-CoA carboxylase, biotin carboxylase subunit: accC (FQS62_020000); acetyl-CoA carboxylase carboxyl transferase subunit alpha: FQS62_007155; acetyl-CoA carboxylase carboxyl transferase subunit beta: accD (FQS62_015850); acetyl-CoA carboxylase biotin carboxyl carrier protein: accB (FQS62_019995).
2. Malonyl-CoA <=> Malonyl-[acyl-carrier protein]. Malonyl-CoA + Acyl-carrier protein <=> CoA + Malonyl-[acyl-carrier protein] (R01626, EC 2.3.1.39). Catalysed by [acyl-carrier-protein] S-malonyltransferase: fabD (FQS62_004685), mdcH (FQS62_005760).
3. From the substrate of step 1: Acetyl-CoA <=> Acetyl-[acyl-carrier protein]. Reaction R01624. No gene is listed for this step.
4. Acetyl-[acyl-carrier protein] + Malonyl-[acyl-carrier protein] <=> Acetoacetyl-[acp]. Reaction R04355 (fabB, FQS62_021505, fabF, FQS62_021490), as in step 1 of module M00083.
